MEintmetabat6647Balanced (celawson87/reverseEcology): Folate Biosynthesis|Folate Biosynthesis (Phoenix Copy)
Organism: an organism or community that the file does not name
3 reactions and 1 gene.

reaction | equation | compartment | EC | gene rule | PMID
Tetrahydrofolate:L-glutamate gamma-ligase (ADP-forming) | ATP + L-Glutamate + Tetrahydrofolate → H+ + Phosphate + ADP + THF-L-glutamate | cytoplasm | 6.3.2.17 | kb|g.236123.CDS.344 and kb|g.236123.CDS.344 | -
7,8-dihydropteroate:L-glutamate ligase (ADP-forming) | ATP + L-Glutamate + Dihydropteroate → H+ + Phosphate + ADP + Dihydrofolate | cytoplasm | 6.3.2.12, 6.3.2.17 | kb|g.236123.CDS.344 and kb|g.236123.CDS.344 | -
10-Formyltetrahydrofolate:L-glutamate ligase (ADP-forming) | ATP + L-Glutamate + 10-Formyltetrahydrofolate → H+ + Phosphate + ADP + 10-Formyl-THF-L-glutamate | cytoplasm | 6.3.2.12, 6.3.2.17 | kb|g.236123.CDS.344 and kb|g.236123.CDS.344 | -